Glutathione metabolism in Yarrowia lipolytica CLIB122
Subsystem of blankName (SysBioChalmers/Yarrowia_Multifactor), a genome-scale metabolic model of Yarrowia lipolytica CLIB122. It holds 17 reactions and 11 genes.

reaction | equation | compartment | EC | gene rule | PMID
5-oxo-L-proline amidohydrolase (ATP-hydrolysing) | ATP + 5-oxoproline + 2 H2O + 0.265682 prot_Q6CF74 -> ADP + phosphate + L-glutamate | cytoplasm | - | YALI0B09647g | -
gamma-glutamylcysteine synthetase | ATP + L-cysteine + L-glutamate + 0.00195886 prot_Q6C433 -> H+_p+1 + ADP + phosphate + L-gamma-glutamyl-L-cysteine | cytoplasm | - | YALI0E30129g | -
glutathione oxidoreductase | H+_p+1 + NADPH + glutathione disulfide + 7.18841 prot_Q6CES4 -> NADP(+) + 2 glutathione | cytoplasm | - | YALI0B13398g | -
g-glutamyltransferase | L-alanine + glutathione + 1.6162 prot_Q6CC93 -> L-cysteinylglycine + L-gamma-glutamyl-L-alanine | cytoplasm | - | YALI0C11363g | -
glutathione gamma-glutamylaminopeptidase (reversible) | L-glutamate + L-cysteinylglycine + 0.286032 prot_Q6C2F2 -> H2O + glutathione | cytoplasm | - | YALI0F08415g | -
glutathione peridoxase | hydrogen peroxide + 2 glutathione + 1.49239 prot_Q6CCY8 -> 2 H2O + glutathione disulfide | cytoplasm | - | YALI0C05467g | -
glutathione oxidoreductase | H+_p+1 + NADPH + glutathione disulfide + 0.015834 prot_Q6C5H4 + 0.00352685 prot_Q6CCY8 -> NADP(+) + 2 glutathione | cytoplasm | - | YALI0C05467g and YALI0E18029g | -
glutathione peridoxase | hydrogen peroxide + 2 glutathione + 5.4168 prot_Q6C7A8 -> 2 H2O + glutathione disulfide | cytoplasm | - | YALI0E02310g | -
glutathione peridoxase (reversible) | 2 H2O + glutathione disulfide + 0.541926 prot_Q6CCY8 -> hydrogen peroxide + 2 glutathione | cytoplasm | - | YALI0C05467g | -
glutathione gamma-glutamylaminopeptidase | H2O + glutathione + 1.02046 prot_Q6C2F2 -> L-glutamate + L-cysteinylglycine | cytoplasm | - | YALI0F08415g | -
glutathione gamma-glutamylaminopeptidase (reversible) | L-glutamate + L-cysteinylglycine + 0.255723 prot_Q6CBP5 -> H2O + glutathione | cytoplasm | - | YALI0C16753g | -
glutathione gamma-glutamylaminopeptidase | H2O + glutathione + 0.521926 prot_Q6CBP5 -> L-glutamate + L-cysteinylglycine | cytoplasm | - | YALI0C16753g | -
glutathione peridoxase (reversible) | 2 H2O + glutathione disulfide + 0.840358 prot_Q6C7A8 -> hydrogen peroxide + 2 glutathione | cytoplasm | - | YALI0E02310g | -
glutathione synthetase | ATP + L-glycine + L-gamma-glutamyl-L-cysteine + 0.276465 prot_Q6CBL1 -> H+_p+1 + ADP + phosphate + glutathione | cytoplasm | - | YALI0C17831g | -
glutathione oxidoreductase | NADPH [mitochondrion] + H+_p+1 [mitochondrion] + glutathione disulfide [mitochondrion] + 0.00522068 prot_Q6C0W3 [cytoplasm] + 0.015834 prot_Q6C5H4 [cytoplasm] -> NADP(+) [mitochondrion] + 2 glutathione [mitochondrion] | several | - | YALI0E18029g and YALI0F21219g | -
glutathione peroxidase, mitochondria | hydrogen peroxide [mitochondrion] + 2 glutathione [mitochondrion] + 1.15137 prot_Q6C0W3 [cytoplasm] -> 2 H2O [mitochondrion] + glutathione disulfide [mitochondrion] | several | - | YALI0F21219g | -
glutathione peroxidase, mitochondria (reversible) | 2 H2O [mitochondrion] + glutathione disulfide [mitochondrion] + 0.381613 prot_Q6C0W3 [cytoplasm] -> hydrogen peroxide [mitochondrion] + 2 glutathione [mitochondrion] | several | - | YALI0F21219g | -

Genes: YALI0C11363g, YALI0E30129g, YALI0B13398g, YALI0C05467g, YALI0E18029g, YALI0F21219g, YALI0E02310g, YALI0C17831g, YALI0B09647g, YALI0F08415g, YALI0C16753g